AGORA2 Staphylococcus epidermidis NIH051475: Naphthalene degradation
Organism: Staphylococcus epidermidis NIH051475
3 reactions and 1 gene.

1. salicylate,NADH:oxygen oxidoreductase, EC 1.14.13.1
   4-Hydroxymethylsalicylate + 2 H+ + NADH + O2 → 4-Hydroxymethylcatechol + CO2 + H2O + NAD+  (cytosol)
   Genes: HMPREF1385_RS04805

2. salicylate,NADH:oxygen oxidoreductase, EC 1.14.13.1
   2 H+ + m-Cresotic acid + NADH + O2 → 4-Methylcatechol + CO2 + H2O + NAD+  (cytosol)
   Genes: HMPREF1385_RS04805

3. salicylate,NADH:oxygen oxidoreductase, EC 1.14.13.1
   3-Methylsalicylate + 2 H+ + NADH + O2 → 3-Methylcatechol + CO2 + H2O + NAD+  (cytosol)
   Genes: HMPREF1385_RS04805